Fatty Acid Biosynthesis (SMP0426148)

Organism: Arcobacter butzleri RM4018
Category: Metabolite Pathway / Metabolic
Propagated by homology from SMP0000919

Description
The fatty acid biosynthesis starts from acetyl-CoA reacting either with a holo-[acp] through a 3-oxoacyl-[acp] synthase 3 resulting in an acetyl-[acp] or react with hydrogen carbonate through an ATP driven acetyl-CoA carboxylase resulting in a malonyl-CoA. Malonyl-CoA reacts with a holo-acp] through a malonyl-CoA-ACP transacylase resulting in a malonyl-[acp]. This compound can react with a KASI protein resulting in an acetyl-[acp]. A malonyl-[acp] can also react with an acetyl-[acp] through KASI and KASII or with acetyl-CoA through a beta-ketoacyl-ACP synthase to produce an acetoacetyl-[acp]. An acetoacetyl-[acp] is also known as a 3-oxoacyl-[acp]. A 3-oxoacyl-[acp] is reduced through a NDPH mediated 3-oxoacyl-[acp] reductase resulting in a (3R)-3-hydroxyacyl-[acp] (R3 hydroxydecanoyl-[acp]) which can either join the fatty acid metabolism, be dehydrated by an 3R-hydroxymyristoyl-[acp] dehydratase to produce a trans-2-enoyl-[acp] or be dehydrated by a hydroxydecanoyl-[acp] to produce a trans-delta2 decenoyl-[acp]. Trans-2-enoyl-[acp] is reduced by a NADH driven enoyl-[acp] reductase resulting in a 2,3,4-saturated fatty acyl-[acp]. This product then reacts with malonyl-[acp] through KASI and KASII resulting in a holo-acyl carrier protein and a 3- oxoacyl-[acp]. Trans-delta2 decenoyl-[acp] reacts with a 3-hydroxydecanoyl-[acp] dehydrase producing a cis-delta 3-decenoyl-ACP. This product then reacts with KASI to produce a 3-oxo-cis-delta5-dodecenoyl-[acp], which in turn is reduced by a NADPH driven 3-oxoacyl-[acp] resulting in a 3R-hydroxy cis delta5-dodecenoyl-acp. This product is dehydrated by a (3R)-hydroxymyristoyl-[acp] dehydratase resulting in a trans-delta 3- cis-delta 5-dodecenoyl-[acp] which in turn is reduced by a NADH driven enoyl-[acp] reductase resulting in a cis-delta5-dodecenoyl-acp which becomes a metabolite of fatty acid metabolism